Formation and hydrolysis of cholesterol esters in an organism or community that the file does not name
Subsystem of cleanWorkspace (franciscozorrilla/Chalmers-iGEM2018), a genome-scale metabolic model of an organism or community that the file does not name. It holds 115 reactions.

- cholesterol-ester pool → 0.0001 cholesterol-ester-10,13,16,19-docosa + 0.0001 cholesterol-ester-10,13,16-docosa + 0.0001 cholesterol-ester-10-hepta + 0.0001 cholesterol-ester-11,14,17-eico + 0.0001 cholesterol-ester-11,14-eicosa + 0.0001 cholesterol-ester-11-docose + 0.0001 cholesterol-ester-11-eico + 0.0001 cholesterol-ester-12,15,18,21-tetracosa + 0.0001 cholesterol-ester-13,16,19-doco + 0.0001 cholesterol-ester-13,16-docosa + 0.0001 cholesterol-ester-13-docose + 0.0001 cholesterol-ester-13-eicose + 0.0001 cholesterol-ester-13-octade + 0.0001 cholesterol-ester-15-tetra + 0.0041 cholesterol-ester-4,7,10,13,16,19-doco + 0.0001 cholesterol-ester-4,7,10,13,16-docosa + 0.0071 cholesterol-ester-5,8,11,14,17-eico + 0.0001 cholesterol-ester-5,8,11-eico + 0.0001 cholesterol-ester-5-tetra + 0.0001 cholesterol-ester-6,9,12,15,18,21-tetra + 0.0001 cholesterol-ester-6,9,12,15,18-tetraco + 0.0001 cholesterol-ester-6,9,12,15-octa + 0.0001 cholesterol-ester-6,9-octa + 0.0001 cholesterol-ester-7,10,13,16,19-docosa + 0.0001 cholesterol-ester-7,10,13,16-docosa + 0.0406 cholesterol-ester-7-hexa + 0.0001 cholesterol-ester-7-octade + 0.0001 cholesterol-ester-7-tetrade + 0.0001 cholesterol-ester-8,11,14,17-eico + 0.0001 cholesterol-ester-8,11-eico + 0.0001 cholesterol-ester-9,12,15,18,21-tetra + 0.0001 cholesterol-ester-9,12,15,18-tetraco + 0.0001 cholesterol-ester-9-eicose + 0.0001 cholesterol-ester-9-heptade + 0.0001 cholesterol-ester-9-octa + 0.0001 cholesterol-ester-9-tetrade + 0.0518 cholesterol-ester-arach + 0.0001 cholesterol-ester-cis-vac + 0.005 cholesterol-ester-dihomo-gamma + 0.0001 cholesterol-ester-docosa + 0.0001 cholesterol-ester-eico + 0.0001 cholesterol-ester-gamma-lin + 0.0001 cholesterol-ester-heneico + 0.0001 cholesterol-ester-hepta + 0.0001 cholesterol-ester-hexacosa + 0.0001 cholesterol-ester-hexecose + 0.0001 cholesterol-ester-laur + 0.5254 cholesterol-ester-lin + 0.0061 cholesterol-ester-linolen + 0.0081 cholesterol-ester-myrist + 0.0001 cholesterol-ester-nanode + 0.1958 cholesterol-ester-ol + 0.138 cholesterol-ester-palm + 0.0001 cholesterol-ester-palmn + 0.0001 cholesterol-ester-penta + 0.0132 cholesterol-ester-stea + 0.0001 cholesterol-ester-tetraco + 0.0001 cholesterol-ester-trico + 0.0001 cholesterol-ester-tridec in the system. HMR_3537, no gene assigned.
- cholesterol-ester-10-hepta + H2O → (10Z)-heptadecenoic acid + cholesterol in the system. Steryl-Ester Acylhydrolase (EC 3.1.1.13), no gene assigned.
- cholesterol + lauroyl-CoA → cholesterol-ester-laur + CoA in the system. Acyl Coenzyme A:Cholesterol O-Acyltransferase (EC 2.3.1.26), no gene assigned.
- cholesterol-ester-laur + H2O → cholesterol + lauric acid in the system. Steryl-Ester Acylhydrolase (EC 3.1.1.13), no gene assigned.
- cholesterol + tridecanoyl-CoA → cholesterol-ester-tridec + CoA in the system. Acyl Coenzyme A:Cholesterol O-Acyltransferase (EC 2.3.1.26), no gene assigned.
- cholesterol-ester-tridec + H2O → cholesterol + tridecylic acid in the system. Steryl-Ester Acylhydrolase (EC 3.1.1.13), no gene assigned.
- cholesterol + myristoyl-CoA → cholesterol-ester-myrist + CoA in the system. Acyl Coenzyme A:Cholesterol O-Acyltransferase (EC 2.3.1.26), no gene assigned.
- cholesterol-ester-myrist + H2O → cholesterol + myristic acid in the system. HMR_3540 (EC 3.1.1.13), no gene assigned.
- (9E)-tetradecenoyl-CoA + cholesterol → cholesterol-ester-9-tetrade + CoA in the system. Acyl Coenzyme A:Cholesterol O-Acyltransferase (EC 2.3.1.26), no gene assigned.
- cholesterol-ester-9-tetrade + H2O → (9E)-tetradecenoic acid + cholesterol in the system. Steryl-Ester Acylhydrolase (EC 3.1.1.13), no gene assigned.
- (7Z)-tetradecenoyl-CoA + cholesterol → cholesterol-ester-7-tetrade + CoA in the system. Acyl Coenzyme A:Cholesterol O-Acyltransferase (EC 2.3.1.26), no gene assigned.
- cholesterol-ester-7-tetrade + H2O → (7Z)-tetradecenoic acid + cholesterol in the system. Steryl-Ester Acylhydrolase (EC 3.1.1.13), no gene assigned.
- 5-tetradecenoyl-CoA + cholesterol → cholesterol-ester-5-tetra + CoA in the system. Acyl Coenzyme A:Cholesterol O-Acyltransferase (EC 2.3.1.26), no gene assigned.
- cholesterol-ester-5-tetra + H2O → cholesterol + physeteric acid in the system. Steryl-Ester Acylhydrolase (EC 3.1.1.13), no gene assigned.
- cholesterol + pentadecanoyl-CoA → cholesterol-ester-penta + CoA in the system. Acyl Coenzyme A:Cholesterol O-Acyltransferase (EC 2.3.1.26), no gene assigned.
- cholesterol-ester-penta + H2O → cholesterol + pentadecylic acid in the system. Steryl-Ester Acylhydrolase (EC 3.1.1.13), no gene assigned.
- cholesterol + palmitoyl-CoA → cholesterol-ester-palm + CoA in the system. HMR_3632 (EC 2.3.1.26), no gene assigned.
- cholesterol-ester-palm + H2O → cholesterol + palmitate in the system. HMR_3545 (EC 3.1.1.13), no gene assigned.
- 7-hexadecenoyl-CoA + cholesterol → cholesterol-ester-7-hexa + CoA in the system. Acyl Coenzyme A:Cholesterol O-Acyltransferase (EC 2.3.1.26), no gene assigned.
- cholesterol-ester-7-hexa + H2O → 7-palmitoleic acid + cholesterol in the system. HMR_3546 (EC 3.1.1.13), no gene assigned.
- cholesterol + palmitoleoyl-CoA → cholesterol-ester-palmn + CoA in the system. HMR_3634 (EC 2.3.1.26), no gene assigned.
- cholesterol-ester-palmn + H2O → cholesterol + palmitolate in the system. HMR_3693 (EC 3.1.1.13), no gene assigned.
- cholesterol + heptadecanoyl-CoA → cholesterol-ester-hepta + CoA in the system. Acyl Coenzyme A:Cholesterol O-Acyltransferase (EC 2.3.1.26), no gene assigned.
- cholesterol-ester-hepta + H2O → cholesterol + margaric acid in the system. Steryl-Ester Acylhydrolase (EC 3.1.1.13), no gene assigned.
- (10Z)-heptadecenoyl-CoA + cholesterol → cholesterol-ester-10-hepta + CoA in the system. Acyl Coenzyme A:Cholesterol O-Acyltransferase (EC 2.3.1.26), no gene assigned.
- 9-heptadecenoyl-CoA + cholesterol → cholesterol-ester-9-heptade + CoA in the system. Acyl Coenzyme A:Cholesterol O-Acyltransferase (EC 2.3.1.26), no gene assigned.
- cholesterol-ester-9-heptade + H2O → 9-heptadecylenic acid + cholesterol in the system. Steryl-Ester Acylhydrolase (EC 3.1.1.13), no gene assigned.
- cholesterol + stearoyl-CoA → cholesterol-ester-stea + CoA in the system. HMR_3638 (EC 2.3.1.26), no gene assigned.
- cholesterol-ester-stea + H2O → cholesterol + stearate in the system. HMR_3551 (EC 3.1.1.13), no gene assigned.
- (13Z)-octadecenoyl-CoA + cholesterol → cholesterol-ester-13-octade + CoA in the system. Acyl Coenzyme A:Cholesterol O-Acyltransferase (EC 2.3.1.26), no gene assigned.
- cholesterol-ester-13-octade + H2O → (13Z)-octadecenoic acid + cholesterol in the system. Steryl-Ester Acylhydrolase (EC 3.1.1.13), no gene assigned.
- cholesterol + cis-vaccenoyl-CoA → cholesterol-ester-cis-vac + CoA in the system. Acyl Coenzyme A:Cholesterol O-Acyltransferase (EC 2.3.1.26), no gene assigned.
- cholesterol-ester-cis-vac + H2O → cholesterol + cis-vaccenic acid in the system. Steryl-Ester Acylhydrolase (EC 3.1.1.13), no gene assigned.
- cholesterol + oleoyl-CoA → cholesterol-ester-ol + CoA in the system. HMR_3641 (EC 2.3.1.26), no gene assigned.
- cholesterol-ester-ol + H2O → cholesterol + oleate in the system. HMR_3552 (EC 3.1.1.13), no gene assigned.
- (9E)-octadecenoyl-CoA + cholesterol → cholesterol-ester-9-octa + CoA in the system. Acyl Coenzyme A:Cholesterol O-Acyltransferase (EC 2.3.1.26), no gene assigned.
- cholesterol-ester-9-octa + H2O → cholesterol + elaidate in the system. Steryl-Ester Acylhydrolase (EC 3.1.1.13), no gene assigned.
- (7Z)-octadecenoyl-CoA + cholesterol → cholesterol-ester-7-octade + CoA in the system. HMR_3643 (EC 2.3.1.26), no gene assigned.
- (6Z,9Z)-octadecadienoyl-CoA + cholesterol → cholesterol-ester-6,9-octa + CoA in the system. Acyl Coenzyme A:Cholesterol O-Acyltransferase (EC 2.3.1.26), no gene assigned.
- cholesterol-ester-6,9-octa + H2O → (6Z,9Z)-octadecadienoic acid + cholesterol in the system. Steryl-Ester Acylhydrolase (EC 3.1.1.13), no gene assigned.
- cholesterol + nonadecanoyl-CoA → cholesterol-ester-nanode + CoA in the system. Acyl Coenzyme A:Cholesterol O-Acyltransferase (EC 2.3.1.26), no gene assigned.
- cholesterol-ester-nanode + H2O → cholesterol + nonadecylic acid in the system. Steryl-Ester Acylhydrolase (EC 3.1.1.13), no gene assigned.
- cholesterol + eicosanoyl-CoA → cholesterol-ester-eico + CoA in the system. Acyl Coenzyme A:Cholesterol O-Acyltransferase (EC 2.3.1.26), no gene assigned.
- cholesterol-ester-eico + H2O → cholesterol + eicosanoate in the system. Steryl-Ester Acylhydrolase (EC 3.1.1.13), no gene assigned.
- (13Z)-eicosenoyl-CoA + cholesterol → cholesterol-ester-13-eicose + CoA in the system. Acyl Coenzyme A:Cholesterol O-Acyltransferase (EC 2.3.1.26), no gene assigned.
- cholesterol-ester-13-eicose + H2O → (13Z)-eicosenoic acid + cholesterol in the system. Steryl-Ester Acylhydrolase (EC 3.1.1.13), no gene assigned.
- (11Z)-eicosenoyl-CoA + cholesterol → cholesterol-ester-11-eico + CoA in the system. Acyl Coenzyme A:Cholesterol O-Acyltransferase (EC 2.3.1.26), no gene assigned.
- cholesterol-ester-11-eico + H2O → cholesterol + cis-gondoic acid in the system. Steryl-Ester Acylhydrolase (EC 3.1.1.13), no gene assigned.
- 9-eicosenoyl-CoA + cholesterol → cholesterol-ester-9-eicose + CoA in the system. Acyl Coenzyme A:Cholesterol O-Acyltransferase (EC 2.3.1.26), no gene assigned.
- cholesterol-ester-9-eicose + H2O → 9-eicosenoic acid + cholesterol in the system. Steryl-Ester Acylhydrolase (EC 3.1.1.13), no gene assigned.
- (8Z,11Z)-eicosadienoyl-CoA + cholesterol → cholesterol-ester-8,11-eico + CoA in the system. Acyl Coenzyme A:Cholesterol O-Acyltransferase (EC 2.3.1.26), no gene assigned.
- cholesterol-ester-8,11-eico + H2O → 8,11-eicosadienoic acid + cholesterol in the system. Steryl-Ester Acylhydrolase (EC 3.1.1.13), no gene assigned.
- (5Z,8Z,11Z)-eicosatrienoyl-CoA + cholesterol → cholesterol-ester-5,8,11-eico + CoA in the system. Acyl Coenzyme A:Cholesterol O-Acyltransferase (EC 2.3.1.26), no gene assigned.
- cholesterol-ester-5,8,11-eico + H2O → cholesterol + mead acid in the system. Steryl-Ester Acylhydrolase (EC 3.1.1.13), no gene assigned.
- cholesterol + heneicosanoyl-CoA → cholesterol-ester-heneico + CoA in the system. Acyl Coenzyme A:Cholesterol O-Acyltransferase (EC 2.3.1.26), no gene assigned.
- cholesterol-ester-heneico + H2O → cholesterol + henicosanoic acid in the system. Steryl-Ester Acylhydrolase (EC 3.1.1.13), no gene assigned.
- cholesterol + docosanoyl-CoA → cholesterol-ester-docosa + CoA in the system. Acyl Coenzyme A:Cholesterol O-Acyltransferase (EC 2.3.1.26), no gene assigned.
- cholesterol-ester-docosa + H2O → behenic acid + cholesterol in the system. Steryl-Ester Acylhydrolase (EC 3.1.1.13), no gene assigned.
- (13Z)-docosenoyl-CoA + cholesterol → cholesterol-ester-13-docose + CoA in the system. Acyl Coenzyme A:Cholesterol O-Acyltransferase (EC 2.3.1.26), no gene assigned.
- cholesterol-ester-13-docose + H2O → cholesterol + cis-erucic acid in the system. Steryl-Ester Acylhydrolase (EC 3.1.1.13), no gene assigned.
- (11Z)-docosenoyl-CoA + cholesterol → cholesterol-ester-11-docose + CoA in the system. Acyl Coenzyme A:Cholesterol O-Acyltransferase (EC 2.3.1.26), no gene assigned.
- cholesterol-ester-11-docose + H2O → cholesterol + cis-cetoleic acid in the system. Steryl-Ester Acylhydrolase (EC 3.1.1.13), no gene assigned.
- cholesterol + tricosanoyl-CoA → cholesterol-ester-trico + CoA in the system. Acyl Coenzyme A:Cholesterol O-Acyltransferase (EC 2.3.1.26), no gene assigned.
- cholesterol-ester-trico + H2O → cholesterol + tricosanoic acid in the system. Steryl-Ester Acylhydrolase (EC 3.1.1.13), no gene assigned.
- cholesterol + tetracosanoyl-CoA → cholesterol-ester-tetraco + CoA in the system. Acyl Coenzyme A:Cholesterol O-Acyltransferase (EC 2.3.1.26), no gene assigned.
- cholesterol-ester-tetraco + H2O → cholesterol + lignocerate in the system. Steryl-Ester Acylhydrolase (EC 3.1.1.13), no gene assigned.
- (15Z)-tetracosenoyl-CoA + cholesterol → cholesterol-ester-15-tetra + CoA in the system. Acyl Coenzyme A:Cholesterol O-Acyltransferase (EC 2.3.1.26), no gene assigned.
- cholesterol-ester-15-tetra + H2O → cholesterol + nervonic acid in the system. Steryl-Ester Acylhydrolase (EC 3.1.1.13), no gene assigned.
- cholesterol + hexacosanoyl-CoA → cholesterol-ester-hexacosa + CoA in the system. Acyl Coenzyme A:Cholesterol O-Acyltransferase (EC 2.3.1.26), no gene assigned.
- cholesterol-ester-hexacosa + H2O → cerotic acid + cholesterol in the system. Steryl-Ester Acylhydrolase (EC 3.1.1.13), no gene assigned.
- cholesterol + hexacosenoyl-CoA → cholesterol-ester-hexecose + CoA in the system. Acyl Coenzyme A:Cholesterol O-Acyltransferase (EC 2.3.1.26), no gene assigned.
- cholesterol-ester-hexecose + H2O → cholesterol + ximenic acid in the system. Steryl-Ester Acylhydrolase (EC 3.1.1.13), no gene assigned.
- cholesterol + linolenoyl-CoA → cholesterol-ester-linolen + CoA in the system. HMR_3661 (EC 2.3.1.26), no gene assigned.
- cholesterol-ester-linolen + H2O → cholesterol + linolenate in the system. HMR_3574 (EC 3.1.1.13), no gene assigned.
- (6Z,9Z,12Z,15Z)-octadecatetraenoyl-CoA + cholesterol → cholesterol-ester-6,9,12,15-octa + CoA in the system. Acyl Coenzyme A:Cholesterol O-Acyltransferase (EC 2.3.1.26), no gene assigned.
- cholesterol-ester-6,9,12,15-octa + H2O → cholesterol + stearidonic acid in the system. Steryl-Ester Acylhydrolase (EC 3.1.1.13), no gene assigned.
- (8Z,11Z,14Z,17Z)-eicosatetraenoyl-CoA + cholesterol → cholesterol-ester-8,11,14,17-eico + CoA in the system. Acyl Coenzyme A:Cholesterol O-Acyltransferase (EC 2.3.1.26), no gene assigned.
- cholesterol-ester-8,11,14,17-eico + H2O → cholesterol + omega-3-arachidonic acid in the system. Steryl-Ester Acylhydrolase (EC 3.1.1.13), no gene assigned.
- (5Z,8Z,11Z,14Z,17Z)-eicosapentaenoyl-CoA + cholesterol → cholesterol-ester-5,8,11,14,17-eico + CoA in the system. Acyl Coenzyme A:Cholesterol O-Acyltransferase (EC 2.3.1.26), no gene assigned.
- cholesterol-ester-5,8,11,14,17-eico + H2O → cholesterol + EPA in the system. HMR_3577 (EC 3.1.1.13), no gene assigned.
- (7Z,10Z,13Z,16Z,19Z)-docosapentaenoyl-CoA + cholesterol → cholesterol-ester-7,10,13,16,19-docosa + CoA in the system. Acyl Coenzyme A:Cholesterol O-Acyltransferase (EC 2.3.1.26), no gene assigned.
- cholesterol-ester-7,10,13,16,19-docosa + H2O → cholesterol + DPA in the system. Steryl-Ester Acylhydrolase (EC 3.1.1.13), no gene assigned.
- (9Z,12Z,15Z,18Z,21Z)-tetracosapentaenoyl-CoA + cholesterol → cholesterol-ester-9,12,15,18,21-tetra + CoA in the system. Acyl Coenzyme A:Cholesterol O-Acyltransferase (EC 2.3.1.26), no gene assigned.
- cholesterol-ester-9,12,15,18,21-tetra + H2O → (9Z,12Z,15Z,18Z,21Z)-TPA + cholesterol in the system. Steryl-Ester Acylhydrolase (EC 3.1.1.13), no gene assigned.
- (6Z,9Z,12Z,15Z,18Z,21Z)-tetracosahexaenoyl-CoA + cholesterol → cholesterol-ester-6,9,12,15,18,21-tetra + CoA in the system. Acyl Coenzyme A:Cholesterol O-Acyltransferase (EC 2.3.1.26), no gene assigned.
- cholesterol-ester-6,9,12,15,18,21-tetra + H2O → (6Z,9Z,12Z,15Z,18Z,21Z)-THA + cholesterol in the system. Steryl-Ester Acylhydrolase (EC 3.1.1.13), no gene assigned.
- (4Z,7Z,10Z,13Z,16Z,19Z)-docosahexaenoyl-CoA + cholesterol → cholesterol-ester-4,7,10,13,16,19-doco + CoA in the system. Acyl Coenzyme A:Cholesterol O-Acyltransferase (EC 2.3.1.26), no gene assigned.
- cholesterol-ester-4,7,10,13,16,19-doco + H2O → cholesterol + DHA in the system. HMR_3581 (EC 3.1.1.13), no gene assigned.
- (11Z,14Z,17Z)-eicosatrienoyl-CoA + cholesterol → cholesterol-ester-11,14,17-eico + CoA in the system. Acyl Coenzyme A:Cholesterol O-Acyltransferase (EC 2.3.1.26), no gene assigned.
- cholesterol-ester-11,14,17-eico + H2O → (11Z,14Z,17Z)-eicosatrienoic acid + cholesterol in the system. Steryl-Ester Acylhydrolase (EC 3.1.1.13), no gene assigned.
- 13,16,19-docosatrienoyl-CoA + cholesterol → cholesterol-ester-13,16,19-doco + CoA in the system. Acyl Coenzyme A:Cholesterol O-Acyltransferase (EC 2.3.1.26), no gene assigned.
- cholesterol-ester-13,16,19-doco + H2O → 13,16,19-docosatrienoic acid + cholesterol in the system. Steryl-Ester Acylhydrolase (EC 3.1.1.13), no gene assigned.
- 10,13,16,19-docosatetraenoyl-CoA + cholesterol → cholesterol-ester-10,13,16,19-docosa + CoA in the system. HMR_3671 (EC 2.3.1.26), no gene assigned.
- 12,15,18,21-tetracosatetraenoyl-CoA + cholesterol → cholesterol-ester-12,15,18,21-tetracosa + CoA in the system. HMR_3672 (EC 2.3.1.26), no gene assigned.
- cholesterol + linoleoyl-CoA → cholesterol-ester-lin + CoA in the system. HMR_3673 (EC 2.3.1.26), no gene assigned.
- cholesterol-ester-lin + H2O → cholesterol + linoleate in the system. HMR_3586 (EC 3.1.1.13), no gene assigned.
- cholesterol + gamma-linolenoyl-CoA → cholesterol-ester-gamma-lin + CoA in the system. HMR_3674 (EC 2.3.1.26), no gene assigned.
- cholesterol-ester-gamma-lin + H2O → cholesterol + gamma-linolenate in the system. HMR_3733 (EC 3.1.1.13), no gene assigned.
- cholesterol + dihomo-gamma-linolenoyl-CoA → cholesterol-ester-dihomo-gamma + CoA in the system. Acyl Coenzyme A:Cholesterol O-Acyltransferase (EC 2.3.1.26), no gene assigned.
- cholesterol-ester-dihomo-gamma + H2O → cholesterol + dihomo-gamma-linolenate in the system. HMR_3588 (EC 3.1.1.13), no gene assigned.
- arachidonyl-CoA + cholesterol → cholesterol-ester-arach + CoA in the system. HMR_3676 (EC 2.3.1.26), no gene assigned.
- cholesterol-ester-arach + H2O → arachidonate + cholesterol in the system. HMR_3589 (EC 3.1.1.13), no gene assigned.
- (7Z,10Z,13Z,16Z)-docosatetraenoyl-CoA + cholesterol → cholesterol-ester-7,10,13,16-docosa + CoA in the system. Acyl Coenzyme A:Cholesterol O-Acyltransferase (EC 2.3.1.26), no gene assigned.
- cholesterol-ester-7,10,13,16-docosa + H2O → adrenic acid + cholesterol in the system. Steryl-Ester Acylhydrolase (EC 3.1.1.13), no gene assigned.
- (9Z,12Z,15Z,18Z)-tetracosatetraenoyl-CoA + cholesterol → cholesterol-ester-9,12,15,18-tetraco + CoA in the system. Acyl Coenzyme A:Cholesterol O-Acyltransferase (EC 2.3.1.26), no gene assigned.
- cholesterol-ester-9,12,15,18-tetraco + H2O → (9Z,12Z,15Z,18Z)-TTA + cholesterol in the system. Steryl-Ester Acylhydrolase (EC 3.1.1.13), no gene assigned.
- (6Z,9Z,12Z,15Z,18Z)-tetracosapentaenoyl-CoA + cholesterol → cholesterol-ester-6,9,12,15,18-tetraco + CoA in the system. Acyl Coenzyme A:Cholesterol O-Acyltransferase (EC 2.3.1.26), no gene assigned.
- cholesterol-ester-6,9,12,15,18-tetraco + H2O → (6Z,9Z,12Z,15Z,18Z)-TPA + cholesterol in the system. Steryl-Ester Acylhydrolase (EC 3.1.1.13), no gene assigned.
- (4Z,7Z,10Z,13Z,16Z)-docosapentaenoyl-CoA + cholesterol → cholesterol-ester-4,7,10,13,16-docosa + CoA in the system. Acyl Coenzyme A:Cholesterol O-Acyltransferase (EC 2.3.1.26), no gene assigned.
- cholesterol-ester-4,7,10,13,16-docosa + H2O → (4Z,7Z,10Z,13Z,16Z)-DPA + cholesterol in the system. Steryl-Ester Acylhydrolase (EC 3.1.1.13), no gene assigned.
- (11Z,14Z)-eicosadienoyl-CoA + cholesterol → cholesterol-ester-11,14-eicosa + CoA in the system. Acyl Coenzyme A:Cholesterol O-Acyltransferase (EC 2.3.1.26), no gene assigned.
- cholesterol-ester-11,14-eicosa + H2O → (11Z,14Z)-eicosadienoic acid + cholesterol in the system. Steryl-Ester Acylhydrolase (EC 3.1.1.13), no gene assigned.
- (13Z,16Z)-docosadienoyl-CoA + cholesterol → cholesterol-ester-13,16-docosa + CoA in the system. Acyl Coenzyme A:Cholesterol O-Acyltransferase (EC 2.3.1.26), no gene assigned.
- cholesterol-ester-13,16-docosa + H2O → (13Z,16Z)-docosadienoic acid + cholesterol in the system. Steryl-Ester Acylhydrolase (EC 3.1.1.13), no gene assigned.
- 10,13,16-docosatrienoyl-CoA + cholesterol → cholesterol-ester-10,13,16-docosa + CoA in the system. HMR_3683 (EC 2.3.1.26), no gene assigned.